Bacterial secretion system - Streptococcus pyogenes Manfredo (serotype M5)
KEGG pathway spf03070
Organism: Streptococcus pyogenes Manfredo (serotype M5) (Prokaryotes > Bacteria > Bacilli > Streptococcus)
Projected from a reference pathway through KEGG orthologs, so not all of it need apply to this organism.
Class: Environmental Information Processing > Membrane transport

Genes
- SpyM51713: putative preprotein translocase SecE subunit [K03073]
- secG (SpyM51457): putative protein-export membrane protein [K03075]
- secY (SpyM50064): preprotein translocase SecY subunit [K03076]
- SpyM51649: putative preprotein translocase subunit [K03210]
- SpyM51561: membrane protein OxaA 2 precursor [K03217]
- SpyM50188: membrane protein OxaA 1 precursor [K03217]
- secA (SpyM50312): putative preprotein SecA subunit [K03070; EC 7.4.2.8]
- ftsY (SpyM51388): putative cell division protein FtsY [K03110]
- ffh (SpyM50883): signal recognition particle protein [K03106; EC 3.6.5.4]
